One subsystem of community_model_Steady_com (Aruldoss-Immanuel/Community_model), a genome-scale metabolic model of Lactiplantibacillus plantarum WCFS1: 8 reactions and 2 genes.
The model file names no subsystems; reactions are grouped by the subsystem or pathway that their identifiers have in BiGG, VMH, KEGG or MetaCyc, so a group may be only a fragment of its pathway.

1. NADH hydratase
   H2O + NADH => (R)-NADHX  (cytosol)
   Genes: b1779 (can also be spontaneous)

2. NADHX epimerase
   Adenosine 5'-(3-{5-[(2S)-5-carbamoyl-2-hydroxy-3,4-dihydropyridin-1-yl]-5-deoxy-?-D-ribofuranosyl} dihydrogen diphosphate) <=> (R)-NADHX  (cytosol)
   Genes: b4167

3. NADPH hydratase
   H2O + NADPH => (R)-NADPHX  (cytosol)
   Genes: b1779 (can also be spontaneous)

4. NADPHX epimerase
   (R)-NADPHX <=> (S)-NADPHX  (cytosol)
   Genes: b4167

5. NADPHX dehydratase
   (S)-NADPHX + ADP => AMP + H+ + NADPH + Phosphate  (cytosol)
   Genes: b4167

6. NADPH hydratase
   H2O + NADPH => (S)-NADPHX  (cytosol)
   Genes: b1779 (can also be spontaneous)

7. NADH hydratase
   H2O + NADH => Adenosine 5'-(3-{5-[(2S)-5-carbamoyl-2-hydroxy-3,4-dihydropyridin-1-yl]-5-deoxy-?-D-ribofuranosyl} dihydrogen diphosphate)  (cytosol)
   Genes: b1779 (can also be spontaneous)

8. NADHX dehydratase
   Adenosine 5'-(3-{5-[(2S)-5-carbamoyl-2-hydroxy-3,4-dihydropyridin-1-yl]-5-deoxy-?-D-ribofuranosyl} dihydrogen diphosphate) + ADP => AMP + H+ + NADH + Phosphate  (cytosol)
   Genes: b4167

Genes: b4167, b1779

Subsystem: Metabolite Repair